KBase model GCF_001456065.2: Alanine, aspartate and glutamate metabolism
Organism: Clostridium butyricum
14 reactions and 28 genes.
The model file names no subsystems; reactions are grouped by the subsystem or pathway that their identifiers have in BiGG, VMH, KEGG or MetaCyc, so a group may be only a fragment of its pathway.

1. L-Aspartic acid:oxygen oxidoreductase (deaminating) (rxn00262_c0), EC 1.4.3.16, 1.4.3.2
   H2O + O2 + L-Aspartate -> NH3 + H2O2 + Oxaloacetate  (cytosol)
   Genes: ATN24_RS05540

2. L-Aspartate:2-oxoglutarate aminotransferase (rxn00260_c0), EC 2.6.1.1
   2-Oxoglutarate + L-Aspartate <-> L-Glutamate + Oxaloacetate  (cytosol)
   Genes: ATN24_RS05865 and ATN24_RS11115 and ATN24_RS05675 and ATN24_RS04810 and ATN24_RS20400 and ATN24_RS07940 and ATN24_RS11180

3. L-glutamine:D-fructose-6-phosphate isomerase (deaminating) (rxn00555_c0), EC 2.6.1.16
   L-Glutamine + D-fructose-6-phosphate <-> L-Glutamate + D-Glucosamine phosphate  (cytosol)
   Genes: ATN24_RS02860

4. 4-Aminobutanoate:2-oxoglutarate aminotransferase (rxn01204_c0), EC 2.6.1.19
   2-Oxoglutarate + GABA <-> L-Glutamate + 4-Oxobutanoate  (cytosol)
   Genes: ATN24_RS08320

5. L-Glutamate:ammonia ligase (ADP-forming) (rxn00187_c0), EC 6.3.1.2
   ATP + NH3 + L-Glutamate -> ADP + Phosphate + L-Glutamine + H+  (cytosol)
   Genes: ATN24_RS01665 or ATN24_RS09110 or ATN24_RS06335

6. L-aspartate:L-glutamine amido-ligase (AMP-forming) (rxn00416_c0), EC 6.3.5.4
   H2O + ATP + L-Aspartate + L-Glutamine -> PPi + AMP + L-Glutamate + 2 H+ + L-Asparagine  (cytosol)
   Genes: ATN24_RS12650 and ATN24_RS06840

7. L-Glutamate:NADP+ oxidoreductase (deaminating) (rxn00184_c0), EC 1.4.1.3, 1.4.1.4
   H2O + NADP + L-Glutamate <-> NADPH + NH3 + 2-Oxoglutarate + H+  (cytosol)
   Genes: ATN24_RS04760

8. L-Glutamate:NADP+ oxidoreductase (transaminating) (rxn00085_c0), EC 1.4.1.13
   NADP + 2 L-Glutamate <-> NADPH + 2-Oxoglutarate + L-Glutamine + H+  (cytosol)
   Genes: ATN24_RS06345 and ATN24_RS06350 and ATN24_RS05450 and ATN24_RS06025 and ATN24_RS05980 and ATN24_RS00780

9. L-Glutamine amidohydrolase (rxn00189_c0), EC 3.5.1.2, 3.5.1.38, 6.3.5.4
   H2O + L-Glutamine -> NH3 + L-Glutamate  (cytosol)
   Genes: ATN24_RS06895

10. L-Asparagine amidohydrolase (rxn00342_c0), EC 3.5.1.1, 3.5.1.38
   H2O + L-Asparagine -> NH3 + L-Aspartate  (cytosol)
   Genes: ATN24_RS07320

11. L-Aspartate:ammonia ligase (AMP-forming) (rxn00340_c0), EC 6.3.1.1, 6.3.5.4
   ATP + NH3 + L-Aspartate -> PPi + AMP + 2 H+ + L-Asparagine  (cytosol)
   Genes: ATN24_RS06730

12. L-Citrulline:L-aspartate ligase (AMP-forming) (rxn01434_c0), EC 6.3.4.5
   ATP + L-Aspartate + Citrulline <-> PPi + AMP + 2 H+ + L-Argininosuccinate  (cytosol)
   Genes: ATN24_RS15195

13. 2-(Nomega-L-arginino)succinate arginine-lyase (fumarate-forming) (rxn00802_c0), EC 4.3.2.1
   L-Argininosuccinate <-> L-Arginine + Fumarate  (cytosol)
   Genes: ATN24_RS15200

14. L-Aspartate ammonia-lyase (rxn00347_c0), EC 3.5.1.38, 4.3.1.1
   L-Aspartate <-> NH3 + Fumarate  (cytosol)
   Genes: ATN24_RS06955